# Metabolic pathways - Borrelia garinii subsp. bavariensis (part 2 of 2)
KEGG pathway bga01100
Organism: Borrelia garinii subsp. bavariensis (Prokaryotes > Bacteria > Spirochaetota > Borreliella)
Genes are placed on KEGG's reference pathway by orthology. The organism may not use every step.

[Further reactions]
* Phosphoenolpyruvate <=> Pyruvate. Nucleoside triphosphate + Pyruvate <=> NDP + Phosphoenolpyruvate (R02320, EC 2.7.1.40). Catalysed by pyruvate kinase: pyk.
* Glycerone phosphate <=> Methylglyoxal. Glycerone phosphate <=> Methylglyoxal + Orthophosphate (R01016, EC 4.2.3.3). Catalysed by methylglyoxal synthase: BG0363.
* D-Fructose 6-phosphate <=> D-Fructose 1,6-bisphosphate. Diphosphate + D-Fructose 6-phosphate <=> Orthophosphate + D-Fructose 1,6-bisphosphate (R00764, EC 2.7.1.90). Catalysed by diphosphate-dependent phosphofructokinase: pfpB (BG0020).
* GTP <=> Guanosine 3'-diphosphate 5'-triphosphate. ATP + GTP <=> AMP + Guanosine 3'-diphosphate 5'-triphosphate (R00429, EC 2.7.6.5). Catalysed by GTP diphosphokinase / guanosine-3',5'-bis(diphosphate) 3'-diphosphatase: spoT (BG0196).
* Guanosine 3',5'-bis(diphosphate) <=> GDP. Guanosine 3',5'-bis(diphosphate) + H2O <=> GDP + Diphosphate (R00336, EC 3.1.7.2). Catalysed by GTP diphosphokinase / guanosine-3',5'-bis(diphosphate) 3'-diphosphatase: spoT.
* GDP <=> GTP. GTP + Pyruvate <=> GDP + Phosphoenolpyruvate (R00430, EC 2.7.1.40). Catalysed by pyruvate kinase: pyk.
* GTP <=> 3',5'-Cyclic GMP. GTP <=> 3',5'-Cyclic GMP + Diphosphate (R00434, EC 4.6.1.1). Catalysed by adenylate cyclase, class 2: BG0745.
* dGTP <=> dGMP. dGTP + H2O <=> dGMP + Diphosphate (R01855, EC 3.6.1.-). Catalysed by XTP/dITP diphosphohydrolase: BG0249.
* Tetrahydrofolate <=> 10-Formyltetrahydrofolate. L-Methionyl-tRNA + 10-Formyltetrahydrofolate <=> Tetrahydrofolate + N-Formylmethionyl-tRNA (R03940, EC 2.1.2.9). Catalysed by methionyl-tRNA formyltransferase: fmt (BG0063).
* Thiosulfate <=> Sulfite. Thiosulfate + Cyanide ion <=> Sulfite + Thiocyanate (R01931, EC 2.8.1.1). Catalysed by thiosulfate sulfurtransferase: glpE (BG0016).
* Adenosine <=> Adenine. Adenosine + Orthophosphate <=> Adenine + alpha-D-Ribose 1-phosphate (R01561, EC 2.4.2.1). Catalysed by purine-nucleoside/S-methyl-5'-thioadenosine phosphorylase / adenosine deaminase: BG0480.
* AMP <=> Adenine. AMP + Diphosphate <=> Adenine + 5-Phospho-alpha-D-ribose 1-diphosphate (R00190, EC 2.4.2.7). Catalysed by adenine phosphoribosyltransferase: apt (BG0801).
* ATP <=> 3',5'-Cyclic AMP. ATP <=> 3',5'-Cyclic AMP + Diphosphate (R00089, EC 4.6.1.1). Catalysed by adenylate cyclase, class 2: BG0745.
* dATP <=> dADP. dATP + Pyruvate <=> dADP + Phosphoenolpyruvate (R01138, EC 2.7.1.40). Catalysed by pyruvate kinase: pyk.
* dADP <=> dAMP. ATP + dAMP <=> ADP + dADP (R01547, EC 2.7.4.3). Catalysed by adenylate kinase: adk.
* Hydrogen sulfide <=> Sulfur. Hydrogen sulfide + NAD+ <=> Sulfur + NADH + H+ (R10419, EC 1.8.1.18). Catalysed by CoA-dependent NAD(P)H sulfur oxidoreductase: nox (BG0750).
* Hydrogen sulfide <=> Sulfur. Hydrogen sulfide + NADP+ <=> Sulfur + NADPH + H+ (R10438, EC 1.8.1.18). Catalysed by CoA-dependent NAD(P)H sulfur oxidoreductase: nox.
* 1-(5'-Phosphoribosyl)-5-amino-4-imidazolecarboxamide <=> 5-Amino-4-imidazolecarboxyamide. 1-(5'-Phosphoribosyl)-5-amino-4-imidazolecarboxamide + Diphosphate <=> 5-Amino-4-imidazolecarboxyamide + 5-Phospho-alpha-D-ribose 1-diphosphate (R04378, EC 2.4.2.7). Catalysed by adenine phosphoribosyltransferase: apt.
* Dimethylallyl diphosphate <=> tRNA containing 6-isopentenyladenosine. Dimethylallyl diphosphate + tRNA adenine <=> Diphosphate + tRNA containing 6-isopentenyladenosine (R01122, EC 2.5.1.75). Catalysed by tRNA dimethylallyltransferase: miaA (BG0846).
* D-Fructose 1-phosphate <=> Glycerone phosphate. D-Fructose 1-phosphate <=> Glycerone phosphate + D-Glyceraldehyde (R02568, EC 4.1.2.13). Catalysed by fructose-bisphosphate aldolase, class II: fba.
* D-Fructose 1-phosphate <=> D-Fructose 1,6-bisphosphate. ATP + D-Fructose 1-phosphate <=> ADP + D-Fructose 1,6-bisphosphate (R13203, EC 2.7.1.56). Catalysed by 1-phosphofructokinase: fruK (BG0651).
* D-Fructose <=> D-Fructose 1-phosphate. Protein N(pi)-phospho-L-histidine + D-Fructose <=> Protein histidine + D-Fructose 1-phosphate (R03232, EC 2.7.1.202). Catalysed by fructose PTS system EIIA component: fruA-1 (BG0410), fruA-2 (BG0650).
* alpha-D-Glucose 6-phosphate <=> alpha-D-Glucose. Protein N(pi)-phospho-L-histidine + D-Glucose <=> Protein histidine + alpha-D-Glucose 6-phosphate (R02738, EC 2.7.1.199). Catalysed by sugar PTS system EIIA component: crr (BG0569); glucose PTS system EIIB component: ptsG (BG0668); maltose/glucose PTS system EIICB component: ptsG (BG0668), malX (BG0117), malX (BGB26).
* Cytidine <=> Uridine. Cytidine + H2O <=> Uridine + Ammonia (R01878, EC 3.5.4.5). Catalysed by cytidine deaminase: cdd (BG0636).
* CMP <=> Cytidine. ATP + Cytidine <=> ADP + CMP (R00513, EC 2.7.1.48). Catalysed by uridine kinase: udk (BG0015).
* CMP <=> Cytidine. UTP + Cytidine <=> UDP + CMP (R00516). Catalysed by uridine kinase: udk.
* CMP <=> Cytidine. GTP + Cytidine <=> GDP + CMP (R00517, EC 2.7.1.48). Catalysed by uridine kinase: udk.
* CMP <=> Cytidine. dATP + Cytidine <=> dADP + CMP (R01548). Catalysed by uridine kinase: udk.
* CMP <=> Cytidine. dGTP + Cytidine <=> dGDP + CMP (R02091). Catalysed by uridine kinase: udk.
* CMP <=> Cytidine. dCTP + Cytidine <=> dCDP + CMP (R02371). Catalysed by uridine kinase: udk.
* CMP <=> Cytidine. dUTP + Cytidine <=> dUDP + CMP (R02372). Catalysed by uridine kinase: udk.
* CDP <=> CMP. ATP + CMP <=> ADP + CDP (R00512, EC 2.7.4.25). Catalysed by CMP/dCMP kinase: cmk (BG0130), BG0844.
* dUDP <=> dUMP. ATP + dUMP <=> ADP + dUDP (R02098, EC 2.7.4.9). Catalysed by dTMP kinase: tmk.
* L-Serine <=> 5,10-Methylenetetrahydromethanopterin. L-Serine + 5,6,7,8-Tetrahydromethanopterin <=> 5,10-Methylenetetrahydromethanopterin + Glycine + H2O (R09099, EC 2.1.2.1). Catalysed by glycine hydroxymethyltransferase: glyA.
* Chitobiose <=> N-Acetyl-D-glucosamine. Chitobiose + H2O <=> 2 N-Acetyl-D-glucosamine (R00022, EC 3.2.1.52). Catalysed by beta-N-acetylhexosaminidase: BG0002, BG0638.
* alpha-D-Ribose 1-phosphate <=> D-Ribose 5-phosphate (R01057, EC 5.4.2.2). Catalysed by phosphoglucomutase: femD.
* UMP <=> Uridine. UTP + Uridine <=> UDP + UMP (R00967). Catalysed by uridine kinase: udk.
* UMP <=> Uridine. GTP + Uridine <=> GDP + UMP (R00968, EC 2.7.1.48). Catalysed by uridine kinase: udk.
* UMP <=> Uridine. ITP + Uridine <=> IDP + UMP (R00970). Catalysed by uridine kinase: udk.
* UMP <=> Uridine. dGTP + Uridine <=> dGDP + UMP (R01880). Catalysed by uridine kinase: udk.
* UMP <=> Uridine. dTTP + Uridine <=> dTDP + UMP (R02097). Catalysed by uridine kinase: udk.
* UMP <=> Uridine. dCTP + Uridine <=> dCDP + UMP (R02327). Catalysed by uridine kinase: udk.
* UMP <=> Uridine. dUTP + Uridine <=> dUDP + UMP (R02332). Catalysed by uridine kinase: udk.
* Thiamin diphosphate <=> Thiamin monophosphate. Thiamin diphosphate + H2O <=> Thiamin monophosphate + Orthophosphate (R00615, EC 3.6.1.-). Catalysed by ribosome biogenesis GTPase / thiamine phosphate phosphatase: BG0100.
* Thiamin diphosphate <=> Thiamin triphosphate. Thiamin diphosphate + ADP <=> Thiamin triphosphate + AMP (R11319, EC 2.7.4.3). Catalysed by adenylate kinase: adk.
* meso-2,6-Diaminoheptanedioate <=> UDP-N-acetylmuramoyl-L-alanyl-gamma-D-glutamyl-meso-2,6-diaminopimelate. ATP + UDP-N-acetylmuramoyl-L-alanyl-D-glutamate + meso-2,6-Diaminoheptanedioate <=> ADP + Orthophosphate + UDP-N-acetylmuramoyl-L-alanyl-gamma-D-glutamyl-meso-2,6-diaminopimelate (R02788, EC 6.3.2.13). Catalysed by UDP-N-acetylmuramoyl-L-alanyl-D-glutamate--2,6-diaminopimelate ligase: murE (BG0200).
* UDP-N-acetylmuramoyl-L-alanyl-gamma-D-glutamyl-meso-2,6-diaminopimelate <=> UDP-N-acetylmuramoyl-L-alanyl-D-glutamyl-6-carboxy-L-lysyl-D-alanyl-D-alanine. ATP + UDP-N-acetylmuramoyl-L-alanyl-gamma-D-glutamyl-meso-2,6-diaminopimelate + D-Alanyl-D-alanine <=> ADP + Orthophosphate + UDP-N-acetylmuramoyl-L-alanyl-D-glutamyl-6-carboxy-L-lysyl-D-alanyl-D-alanine (R04617, EC 6.3.2.10). Catalysed by UDP-N-acetylmuramoyl-tripeptide--D-alanyl-D-alanine ligase: murF (BG0308).
* UDP-N-acetylmuramoyl-L-alanyl-D-glutamyl-6-carboxy-L-lysyl-D-alanyl-D-alanine <=> Undecaprenyl-diphospho-N-acetylmuramoyl-L-alanyl-D-glutamyl-meso-2,6-diaminopimeloyl-D-alanyl-D-alanine. UDP-N-acetylmuramoyl-L-alanyl-D-glutamyl-6-carboxy-L-lysyl-D-alanyl-D-alanine + di-trans,poly-cis-Undecaprenyl phosphate <=> UMP + Undecaprenyl-diphospho-N-acetylmuramoyl-L-alanyl-D-glutamyl-meso-2,6-diaminopimeloyl-D-alanyl-D-alanine (R05630, EC 2.7.8.13). Catalysed by phospho-N-acetylmuramoyl-pentapeptide-transferase: mraY (BG0307).
* Undecaprenyl-diphospho-N-acetylmuramoyl-L-alanyl-D-glutamyl-meso-2,6-diaminopimeloyl-D-alanyl-D-alanine <=> Undecaprenyl-diphospho-N-acetylmuramoyl-(N-acetylglucosamine)-L-alanyl-D-glutamyl-meso-2,6-diaminopimeloyl-D-alanyl-D-alanine. Undecaprenyl-diphospho-N-acetylmuramoyl-L-alanyl-D-glutamyl-meso-2,6-diaminopimeloyl-D-alanyl-D-alanine + UDP-N-acetyl-alpha-D-glucosamine <=> Undecaprenyl-diphospho-N-acetylmuramoyl-(N-acetylglucosamine)-L-alanyl-D-glutamyl-meso-2,6-diaminopimeloyl-D-alanyl-D-alanine + UDP (R05032, EC 2.4.1.227). Catalysed by UDP-N-acetylglucosamine--N-acetylmuramyl-(pentapeptide) pyrophosphoryl-undecaprenol N-acetylglucosamine transferase: murG (BG0790).
* Nicotinate D-ribonucleotide <=> Nicotinate. Nicotinate D-ribonucleotide + Diphosphate + ADP + Orthophosphate <=> Nicotinate + 5-Phospho-alpha-D-ribose 1-diphosphate + ATP + H2O + H+ (R01724, EC 6.3.4.21). Catalysed by nicotinate phosphoribosyltransferase: BG0657.
* NAD+ <=> NADP+. ATP + NAD+ <=> ADP + NADP+ (R00104, EC 2.7.1.23). Catalysed by NAD+ kinase: BG0314.
* dGDP <=> dGTP. dGTP + Pyruvate <=> dGDP + Phosphoenolpyruvate (R01858, EC 2.7.1.40). Catalysed by pyruvate kinase: pyk.
* dCDP <=> dCMP. ATP + dCMP <=> ADP + dCDP (R01665, EC 2.7.4.25). Catalysed by CMP/dCMP kinase: cmk, BG0844.
* L-Alanine <=> D-Alanine (R00401, EC 5.1.1.1). Catalysed by alanine racemase: alr (BG0158).
* L-Citrulline <=> L-Arginine. L-Arginine + H2O <=> L-Citrulline + Ammonia (R00552, EC 3.5.3.6). Catalysed by arginine deiminase: arcA (BG0868).
* Pyridoxamine phosphate <=> Pyridoxamine. ATP + Pyridoxamine <=> ADP + Pyridoxamine phosphate (R02493, EC 2.7.1.35). Catalysed by pyridoxine kinase: pdxK.
* Thymidine <=> dTMP. ATP + Thymidine <=> ADP + dTMP (R01567, EC 2.7.1.21). Catalysed by thymidine kinase: tdk (BG0816).
* Maltose <=> D-Glucose. Amylose + n D-Glucose <=> n Maltose (R05196, EC 2.4.1.25). Catalysed by 4-alpha-glucanotransferase: malQ.
* Propanoate <=> Propanoyl phosphate. ATP + Propanoate <=> ADP + Propanoyl phosphate (R01353, EC 2.7.2.1). Catalysed by acetate kinase: ackA.
* D-Tagatose 6-phosphate <=> D-Tagatose 1,6-bisphosphate. D-Tagatose 6-phosphate + ATP <=> D-Tagatose 1,6-bisphosphate + ADP (R03236, EC 2.7.1.11). Catalysed by 6-phosphofructokinase 1: pfk.
* D-Tagatose 6-phosphate <=> D-Tagatose 1,6-bisphosphate. CTP + D-Tagatose 6-phosphate <=> CDP + D-Tagatose 1,6-bisphosphate (R03237, EC 2.7.1.11). Catalysed by 6-phosphofructokinase 1: pfk.
* D-Tagatose 6-phosphate <=> D-Tagatose 1,6-bisphosphate. UTP + D-Tagatose 6-phosphate <=> UDP + D-Tagatose 1,6-bisphosphate (R03238, EC 2.7.1.11). Catalysed by 6-phosphofructokinase 1: pfk.
* D-Tagatose 6-phosphate <=> D-Tagatose 1,6-bisphosphate. ITP + D-Tagatose 6-phosphate <=> IDP + D-Tagatose 1,6-bisphosphate (R03239, EC 2.7.1.11). Catalysed by 6-phosphofructokinase 1: pfk.
* 3'-Phosphoadenylyl sulfate <=> Adenylyl sulfate. 3'-Phosphoadenylyl sulfate + H2O <=> Adenylyl sulfate + Orthophosphate (R00508, EC 3.1.3.7). Catalysed by bifunctional oligoribonuclease and PAP phosphatase NrnA: BG0637.
* sn-Glycerol 3-phosphate <=> Glycerone phosphate. sn-Glycerol 3-phosphate + NAD+ <=> Glycerone phosphate + NADH + H+ (R00842, EC 1.1.1.94). Catalysed by glycerol-3-phosphate dehydrogenase (NAD(P)+): gpsA (BG0367).
* sn-Glycerol 3-phosphate <=> Glycerone phosphate. sn-Glycerol 3-phosphate + NADP+ <=> Glycerone phosphate + NADPH + H+ (R00844, EC 1.1.1.94). Catalysed by glycerol-3-phosphate dehydrogenase (NAD(P)+): gpsA.
* sn-Glycerol 3-phosphate <=> Glycerol. ATP + Glycerol <=> ADP + sn-Glycerol 3-phosphate (R00847, EC 2.7.1.30). Catalysed by glycerol kinase: glpK (BG0244).
* sn-Glycerol 3-phosphate <=> Glycerone phosphate. sn-Glycerol 3-phosphate + FAD <=> Glycerone phosphate + FADH2 (R00848, EC 1.1.5.3). Catalysed by glycerol-3-phosphate dehydrogenase: glpA (BG0245).
* 1,2-Diacyl-sn-glycerol <=> 1,2-Diacyl-3-alpha-D-glucosyl-sn-glycerol. UDP-glucose + 1,2-Diacyl-sn-glycerol <=> UDP + 1,2-Diacyl-3-alpha-D-glucosyl-sn-glycerol (R10850, EC 2.4.1.337). Catalysed by 1,2-diacylglycerol 3-alpha-glucosyltransferase: BG0463.
* N-Acetyl-D-glucosamine 6-phosphate <=> D-Glucosamine 6-phosphate. N-Acetyl-D-glucosamine 6-phosphate + H2O <=> D-Glucosamine 6-phosphate + Acetate (R02059, EC 3.5.1.25). Catalysed by N-acetylglucosamine-6-phosphate deacetylase: nagA (BG0149).
* N-Acetyl-D-glucosamine 6-phosphate <=> N-Acetyl-D-mannosamine 6-phosphate (R02087, EC 5.1.3.9). Catalysed by N-acylglucosamine-6-phosphate 2-epimerase: BG0667.
* CDP-diacylglycerol <=> Phosphatidylglycerophosphate. CDP-diacylglycerol + sn-Glycerol 3-phosphate <=> CMP + Phosphatidylglycerophosphate (R01801, EC 2.7.8.5). Catalysed by CDP-diacylglycerol---glycerol-3-phosphate 3-phosphatidyltransferase: BG0743.
* D-Glucose 6-phosphate <=> D-Fructose 6-phosphate (R00771, EC 5.3.1.9). Catalysed by glucose-6-phosphate isomerase: pgi.
* Cys-Gly <=> Glycine + L-Cysteine. Cys-Gly + H2O <=> L-Cysteine + Glycine (R00899, EC 3.4.13.-). Catalysed by dipeptidase D: pepD (BG0621).
* R-S-Cysteinylglycine <=> S-Substituted L-cysteine. R-S-Cysteinylglycine + H2O <=> S-Substituted L-cysteine + Glycine (R04951, EC 3.4.13.-). Catalysed by dipeptidase D: pepD.
* ITP <=> IMP. ITP + H2O <=> IMP + Diphosphate (R00720, EC 3.6.1.66). Catalysed by XTP/dITP diphosphohydrolase: BG0249.
* ITP <=> IDP. ATP + IDP <=> ADP + ITP (R00722, EC 2.7.4.6). Catalysed by nucleoside-diphosphate kinase: ndk.
* Nicotinamide D-ribonucleotide <=> NAD+. ATP + Nicotinamide D-ribonucleotide <=> Diphosphate + NAD+ (R00137, EC 2.7.7.18). Catalysed by nicotinate-nucleotide adenylyltransferase: BG0806.
* Deoxycytidine <=> Deoxyuridine. Deoxycytidine + H2O <=> Deoxyuridine + Ammonia (R02485, EC 3.5.4.5). Catalysed by cytidine deaminase: cdd.
* Deoxyuridine <=> dUMP. ATP + Deoxyuridine <=> ADP + dUMP (R02099, EC 2.7.1.21). Catalysed by thymidine kinase: tdk.
* beta-D-Fructose 6-phosphate <=> alpha-D-Glucose 6-phosphate. alpha-D-Glucose 6-phosphate <=> beta-D-Fructose 6-phosphate (R02740, EC 5.3.1.9). Catalysed by glucose-6-phosphate isomerase: pgi.
* UDP-N-acetylmuramoyl-L-alanine <=> UDP-N-acetylmuramoyl-L-alanyl-D-glutamate. ATP + UDP-N-acetylmuramoyl-L-alanine + D-Glutamate <=> ADP + Orthophosphate + UDP-N-acetylmuramoyl-L-alanyl-D-glutamate (R02783, EC 6.3.2.9). Catalysed by UDP-N-acetylmuramoylalanine--D-glutamate ligase: murD (BG0598).
* UDP-N-acetylmuramoyl-L-alanyl-gamma-D-glutamyl-L-lysine <=> UDPMurNAc(oyl-L-Ala-D-gamma-Glu-L-Lys-D-Ala-D-Ala). ATP + UDP-N-acetylmuramoyl-L-alanyl-gamma-D-glutamyl-L-lysine + D-Alanyl-D-alanine <=> ADP + Orthophosphate + UDPMurNAc(oyl-L-Ala-D-gamma-Glu-L-Lys-D-Ala-D-Ala) (R04573, EC 6.3.2.10). Catalysed by UDP-N-acetylmuramoyl-tripeptide--D-alanyl-D-alanine ligase: murF.
* UDPMurNAc(oyl-L-Ala-D-gamma-Glu-L-Lys-D-Ala-D-Ala) <=> MurAc(oyl-L-Ala-D-gamma-Glu-L-Lys-D-Ala-D-Ala)-diphospho-undecaprenol. UDPMurNAc(oyl-L-Ala-D-gamma-Glu-L-Lys-D-Ala-D-Ala) + di-trans,poly-cis-Undecaprenyl phosphate <=> UMP + MurAc(oyl-L-Ala-D-gamma-Glu-L-Lys-D-Ala-D-Ala)-diphospho-undecaprenol (R05629, EC 2.7.8.13). Catalysed by phospho-N-acetylmuramoyl-pentapeptide-transferase: mraY.
* MurAc(oyl-L-Ala-D-gamma-Glu-L-Lys-D-Ala-D-Ala)-diphospho-undecaprenol <=> Undecaprenyl-diphospho-N-acetylmuramoyl-(N-acetylglucosamine)-L-alanyl-gamma-D-glutamyl-L-lysyl-D-alanyl-D-alanine. MurAc(oyl-L-Ala-D-gamma-Glu-L-Lys-D-Ala-D-Ala)-diphospho-undecaprenol + UDP-N-acetyl-alpha-D-glucosamine <=> Undecaprenyl-diphospho-N-acetylmuramoyl-(N-acetylglucosamine)-L-alanyl-gamma-D-glutamyl-L-lysyl-D-alanyl-D-alanine + UDP (R05662, EC 2.4.1.227). Catalysed by UDP-N-acetylglucosamine--N-acetylmuramyl-(pentapeptide) pyrophosphoryl-undecaprenol N-acetylglucosamine transferase: murG.
* XTP <=> Xanthosine 5'-phosphate. XTP + H2O <=> Xanthosine 5'-phosphate + Diphosphate (R02720, EC 3.6.1.66). Catalysed by XTP/dITP diphosphohydrolase: BG0249.
* Pantetheine <=> Pantetheine 4'-phosphate. ATP + Pantetheine <=> ADP + Pantetheine 4'-phosphate (R02971, EC 2.7.1.33). Catalysed by type III pantothenate kinase: BG0536.
* 3-Mercaptolactate <=> Mercaptopyruvate. 3-Mercaptolactate + NAD+ <=> Mercaptopyruvate + NADH + H+ (R03104, EC 1.1.1.27). Catalysed by L-lactate dehydrogenase: ldh.
* UDP-N-acetylmuramoyl-L-alanine <=> UDP-N-acetylmuramate. ATP + UDP-N-acetylmuramate + L-Alanine <=> ADP + Orthophosphate + UDP-N-acetylmuramoyl-L-alanine (R03193, EC 6.3.2.8). Catalysed by UDP-N-acetylmuramate--alanine ligase: murC (BG0842).
* 2',3'-Cyclic AMP <=> 3'-AMP. 2',3'-Cyclic AMP + H2O <=> 3'-AMP (R03537, EC 3.1.4.16). Catalysed by 2',3'-cyclic-nucleotide 2'-phosphodiesterase: BG0517.
* 2',3'-Cyclic UMP <=> 3'-UMP. 2',3'-Cyclic UMP + H2O <=> 3'-UMP (R03538, EC 3.1.4.16). Catalysed by 2',3'-cyclic-nucleotide 2'-phosphodiesterase: BG0517.
* L-Selenocysteine <=> L-Alanine + Hydrogen selenide. L-Selenocysteine + Reduced acceptor <=> Hydrogen selenide + L-Alanine + Acceptor (R03599, EC 4.4.1.16). Catalysed by cysteine desulfurase / selenocysteine lyase: nifS (BG0082).
* Glutaminyl-tRNA <=> L-Glutamyl-tRNA(Gln). Glutaminyl-tRNA + L-Glutamate + Orthophosphate + ADP <=> L-Glutamyl-tRNA(Gln) + L-Glutamine + ATP + H2O (R03905, EC 6.3.5.7). Catalysed by aspartyl-tRNA(Asn)/glutamyl-tRNA(Gln) amidotransferase subunit A: gatA (BG0343); aspartyl-tRNA(Asn)/glutamyl-tRNA(Gln) amidotransferase subunit B: gatB (BG0342); aspartyl-tRNA(Asn)/glutamyl-tRNA(Gln) amidotransferase subunit C: gatC (BG0344).
* 2',3'-Cyclic CMP <=> 3'-CMP. 2',3'-Cyclic CMP + H2O <=> 3'-CMP (R03929, EC 3.1.4.16). Catalysed by 2',3'-cyclic-nucleotide 2'-phosphodiesterase: BG0517.
* L-Selenomethionine <=> Selenomethionyl-tRNA(Met). ATP + L-Selenomethionine + tRNA(Met) <=> AMP + Diphosphate + Selenomethionyl-tRNA(Met) (R04773, EC 6.1.1.10). Catalysed by methionyl-tRNA synthetase: metG (BG0600).
* 2',3'-Cyclic GMP <=> Guanosine 3'-phosphate. 2',3'-Cyclic GMP + H2O <=> Guanosine 3'-phosphate (R05135, EC 3.1.4.16). Catalysed by 2',3'-cyclic-nucleotide 2'-phosphodiesterase: BG0517.

[Other genes on the map]
* atpA (BG0095): V-type ATPase, subunit A [K02117; EC 7.1.2.2, 7.2.2.1]
* atpB (BG0094): V-type ATPase, subunit B [K02118]
* atpD (BG0093): V-type ATPase, subunit D [K02120]
* BG0097: V-type ATPase, subunit E, putative [K02121]
* BG0092: V-type ATPase, subunit I, putative [K02123]
* BG0091: V-type ATPase, subunit K, putative [K02124]
* nagB (BG0150): glucosamine-6-phosphate isomerase [K02564; EC 3.5.99.6]
* pbp-1 (BG0138): penicillin-binding protein [K03587; EC 3.4.16.4]
* pbp-3 (BG0754): penicillin-binding protein [K05366; EC 2.4.99.28, 3.4.16.4]
* pbp-2 (BG0740): penicillin-binding protein [K05515; EC 3.4.16.4]
* dacA (BG0618): serine-type D-Ala-D-Ala carboxypeptidase [K07258; EC 3.4.16.4]
* BG0594: carboxypeptidase, putative [K07260; EC 3.4.17.14]

[Modules complete in this genome]
* Pyrimidine ribonucleotide biosynthesis, UMP => UDP/UTP,CDP/CTP (M00052)
* beta-Oxidation, acyl-CoA synthesis (M00086)
* Glycolysis, core module involving three-carbon compounds (M00002)
* PRPP biosynthesis, ribose-5P => PRPP (M00005)
* Pentose phosphate pathway, oxidative phase, glucose-6P => ribulose-5P (M00006)
* Coenzyme A biosynthesis, pantothenate => CoA (M00120)
* Phosphate acetyltransferase-acetate kinase pathway, acetyl-CoA => acetate (M00579)
* Sulfur reduction, sulfur => sulfide (M00986)
